filtered-Reactions.tbl (DriesClose/Validation-PaRMMoSaHN): phosphatidylcholine biosynthesis I
Organism: an organism or community that the file does not name
4 reactions and 1 gene.

- CDPcholine + 1,2-Diacyl-sn-glycerol -> H+ + CMP + Lecithin in the cytosol. CDP-choline:1,2-diacyl-sn-glycerol cholinephosphotransferase (EC 2.7.8.2, 2.7.8.16), encoded by BCPNCO_14715.
- CDPcholine + 1-Alkyl-2-acetyl-sn-glycerol <-> H+ + CMP + 2-Acetyl-1-alkyl-sn-glycero-3-phosphocholine in the cytosol. CDP-choline:1-alkyl-2-acetylglycerol cholinephosphotransferase (EC 2.7.8.2, 2.7.8.16), encoded by BCPNCO_14715.
- 1,2-Diacyl-sn-glycerol + CMP-2-trimethylaminoethylphosphonate <-> H+ + CMP + Diacylglyceryl-2-trimethylaminoethylphosphonate in the cytosol. CMP-N-trimethyl-2-aminoethylphosphonate:1,2-diacylglycerol cholinephosphotransferase (EC 2.7.8.2, 2.7.8.16), encoded by BCPNCO_14715.
- CDPcholine + 1-Alkyl-2-acylglycerol <-> H+ + CMP + 1-Radyl-2-acyl-sn-glycero-3-phosphocholine in the cytosol. rxn07266 (EC 2.7.8.2, 2.7.8.16), encoded by BCPNCO_14715.